Cardiolipin Biosynthesis CL(20:4(5Z,8Z,11Z,14Z)/18:1(9Z)/18:2(9Z,12Z)/18:4(6Z,9Z,12Z,15Z)) (SMP0321311)

Organism: Mus musculus
Category: Metabolite Pathway / Metabolic

Description:
Cardiolipin (CL) is an important component of the inner mitochondrial membrane where it constitutes about 20% of the total lipid composition. It is essential for the optimal function of numerous enzymes that are involved in mitochondrial energy metabolism (Wikipedia). Cardiolipin biosynthesis occurs mainly in the mitochondria, but there also exists an alternative synthesis route for CDP-diacylglycerol that takes place in the endoplasmic reticulum. This second route may supplement this pathway. All membrane-localized enzymes are coloured dark green in the image. First, dihydroxyacetone phosphate (or glycerone phosphate) from glycolysis is used by the cytosolic enzyme glycerol-3-phosphate dehydrogenase [NAD(+)] to synthesize sn-glycerol 3-phosphate. Second, the mitochondrial outer membrane enzyme glycerol-3-phosphate acyltransferase esterifies an acyl-group to the sn-1 position of sn-glycerol 3-phosphate to form 1-acyl-sn-glycerol 3-phosphate (lysophosphatidic acid or LPA). Third, the enzyme 1-acyl-sn-glycerol-3-phosphate acyltransferase converts LPA into phosphatidic acid (PA or 1,2-diacyl-sn-glycerol 3-phosphate) by esterifying an acyl-group to the sn-2 position of the glycerol backbone. PA is then transferred to the inner mitochondrial membrane to continue cardiolipin synthesis. Fourth, magnesium-dependent phosphatidate cytidylyltransferase catalyzes the conversion of PA into CDP-diacylglycerol. Fifth, CDP-diacylglycerol--glycerol-3-phosphate 3-phosphatidyltransferase synthesizes phosphatidylglycerophosphate (PGP). Sixth, phosphatidylglycerophosphatase and protein-tyrosine phosphatase dephosphorylates PGP to form phosphatidylglycerol (PG). Last, cardiolipin synthase catalyzes the synthesis of cardiolipin by transferring a phosphatidyl group from a second CDP-diacylglycerol to PG. It requires a divalent metal cation cofactor.

Reactions among these elements:
1. Dihydroxyacetone phosphate + NADH => Glycerol 3-phosphate + NAD; catalyst: Glycerol-3-phosphate dehydrogenase [NAD(+)], cytoplasmic (Gpd1)
2. Arachidonyl-CoA + Glycerol 3-phosphate => Coenzyme A + LysoPA(20:4(5Z,8Z,11Z,14Z)/0:0); catalyst: Glycerol-3-phosphate acyltransferase (Gpam)
3. LysoPA(20:4(5Z,8Z,11Z,14Z)/0:0) + Oleoyl-CoA => PA(20:4(5Z,8Z,11Z,14Z)/18:1(9Z)) + Coenzyme A; catalyst: 1-Acyl-sn-glycerol-3-phosphate acyltransferase epsilon (Agpat5)
4. Cytidine triphosphate + PA(20:4(5Z,8Z,11Z,14Z)/18:1(9Z)) => Pyrophosphate + CDP-DG(20:4(5Z,8Z,11Z,14Z)/18:1(9Z)); catalyst: Phosphatidate cytidylyltransferase 2 (Cds2)
5. CDP-DG(20:4(5Z,8Z,11Z,14Z)/18:1(9Z)) + Glycerol 3-phosphate => PGP(20:4(5Z,8Z,11Z,14Z)/18:1(9Z)) + Cytidine monophosphate; catalyst: CDP-diacylglycerol--glycerol-3-phosphate 3-phosphatidyltransferase, mitochondrial (Pgs1)

Proteins:
Glycerol-3-phosphate dehydrogenase [NAD(+)], cytoplasmic (Gpd1, P13707); Glycerol-3-phosphate dehydrogenase [NAD(+)], cytoplasmic (Gpd1, Q5DTS5); 1-Acyl-sn-glycerol-3-phosphate acyltransferase epsilon (Agpat5, Q9D1E8); 1-acyl-sn-glycerol-3-phosphate acyltransferase epsilon (Agpat5, Q8CGN6); Phosphatidate cytidylyltransferase 2 (Cds2, Q99L43); Phosphatidate cytidylyltransferase 2 (Cds2, Q6NSU1); CDP-diacylglycerol--glycerol-3-phosphate 3-phosphatidyltransferase, mitochondrial (Pgs1, Q8BHF7); CDP-diacylglycerol--glycerol-3-phosphate 3-phosphatidyltransferase, mitochondrial (Pgs1, Q8R4R7); Phosphatidylglycerophosphatase and protein-tyrosine phosphatase 1 (Ptpmt1, Q66GT5); Phosphatidylglycerophosphatase and protein-tyrosine phosphatase 1 (Ptpmt1, Q9D622); Glycerol-3-phosphate acyltransferase; Cardiolipin synthase

Genes in the diagram:
Gpam, Crls1

Metabolites:
Arachidonyl-CoA; CDP-DG(20:4(5Z,8Z,11Z,14Z)/18:1(9Z)); Coenzyme A; Cytidine monophosphate; Cytidine triphosphate; Dihydroxyacetone phosphate; Glycerol 3-phosphate; Hydrogen Ion; LysoPA(20:4(5Z,8Z,11Z,14Z)/0:0); NAD; NADH; Oleoyl-CoA; PA(20:4(5Z,8Z,11Z,14Z)/18:1(9Z)); PG(16:0/16:0); PGP(20:4(5Z,8Z,11Z,14Z)/18:1(9Z)); Phosphate; Pyrophosphate; Water

References:
PMID 3027100, PMID 3755721, PMID 3015943, PMID 1721057, PMID 16682971, PMID 16141072